Diaphorobacter-nitroreducens (paromita98/RECONSTRUCTION-OF-GENOME-SCALE-METABOLIC-MODEL): guanine and guanosine salvage
Organism: Diaphorobacter nitroreducens
18 reactions and 3 genes.

1. Adenosine:phosphate alpha-D-ribosyltransferase, EC 2.4.2.1
   Phosphate + Adenosine <-> Adenine + Ribose 1-phosphate  (cytosol)
   Genes: NZ_CP016278_1_1260045_1259230 or NZ_CP016278_1_556002_555688

2. AMP:diphosphate phospho-D-ribosyltransferase, EC 2.4.2.7
   Adenine + PRPP -> PPi + H+ + AMP  (cytosol)
   Genes: NZ_CP016278_1_3253742_3253203

3. Deoxyadenosine:orthophosphate ribosyltransferase, EC 2.4.2.1
   Phosphate + Deoxyadenosine <-> Adenine + deoxyribose-1-phosphate  (cytosol)
   Genes: NZ_CP016278_1_1260045_1259230 or NZ_CP016278_1_556002_555688

4. Deoxyguanosine:orthophosphate ribosyltransferase, EC 2.4.2.1
   Phosphate + Deoxyguanosine <-> Guanine + deoxyribose-1-phosphate  (cytosol)
   Genes: NZ_CP016278_1_1260045_1259230 or NZ_CP016278_1_556002_555688

5. GMP:diphosphate 5-phospho-alpha-D-ribosyltransferase, EC 2.4.2.7
   PRPP + Guanine -> PPi + H+ + GMP  (cytosol)
   Genes: NZ_CP016278_1_3253742_3253203

6. guanosine:phosphate alpha-D-ribosyltransferase, EC 2.4.2.1
   Phosphate + Guanosine <-> Ribose 1-phosphate + Guanine  (cytosol)
   Genes: NZ_CP016278_1_1260045_1259230 or NZ_CP016278_1_556002_555688

7. inosine:phosphate alpha-D-ribosyltransferase, EC 2.4.2.1
   Phosphate + Inosine <-> Ribose 1-phosphate + HYXN  (cytosol)
   Genes: NZ_CP016278_1_1260045_1259230 or NZ_CP016278_1_556002_555688

8. IMP:diphosphate phospho-D-ribosyltransferase, EC 2.4.2.8
   PRPP + HYXN -> PPi + H+ + IMP  (cytosol)

9. Deoxyinosine:orthophosphate ribosyltransferase, EC 2.4.2.1
   Phosphate + Deoxyinosine <-> HYXN + deoxyribose-1-phosphate  (cytosol)
   Genes: NZ_CP016278_1_1260045_1259230 or NZ_CP016278_1_556002_555688

10. deoxyuridine:orthophosphate 2-deoxy-D-ribosyltransferase, EC 2.4.2.1
   Phosphate + Deoxyuridine <-> Uracil + deoxyribose-1-phosphate  (cytosol)
   Genes: NZ_CP016278_1_1260045_1259230 or NZ_CP016278_1_556002_555688

11. purine-nucleoside:phosphate ribosyltransferase, EC 2.4.2.1
   Phosphate + Nebularine <-> Ribose 1-phosphate + Purine  (cytosol)
   Genes: NZ_CP016278_1_1260045_1259230 or NZ_CP016278_1_556002_555688

12. N-Ribosylnicotinamide:orthophosphate ribosyltransferase, EC 2.4.2.1
   Phosphate + N-Ribosylnicotinamide -> H+ + Nicotinamide + Ribose 1-phosphate  (cytosol)
   Genes: NZ_CP016278_1_1260045_1259230 or NZ_CP016278_1_556002_555688

13. Nicotinate D-ribonucleoside:orthophosphate ribosyltransferase, EC 2.4.2.1
   Phosphate + Nicotinate D-ribonucleoside -> H+ + Ribose 1-phosphate + Niacin  (cytosol)
   Genes: NZ_CP016278_1_1260045_1259230 or NZ_CP016278_1_556002_555688

14. Xanthosine:orthophosphate ribosyltransferase, EC 2.4.2.1
   Phosphate + Xanthosine -> Ribose 1-phosphate + XAN  (cytosol)
   Genes: NZ_CP016278_1_1260045_1259230 or NZ_CP016278_1_556002_555688

15. XMP:pyrophosphate phosphoribosyltransferase, EC 2.4.2.8
   PRPP + XAN -> PPi + H+ + XMP  (cytosol)

16. 6-thioinosine 5'-monophosphate:diphosphate phospho-D-ribosyltransferase, EC 2.4.2.8
   PRPP + Mercaptopurine <-> PPi + 6-Thioinosine 5'-monophosphate  (cytosol)

17. 6-methylthiopurine 5'-monophosphate ribonucleotide:diphosphate phospho-D-ribosyltransferase, EC 2.4.2.8
   PRPP + 6-Methylmercaptopurine -> PPi + 6-Methylthioinosine-5'-monophosphate  (cytosol)

18. 6-thioguanosine monophosphate:diphosphate phospho-D-ribosyltransferase, EC 2.4.2.8
   PRPP + Thioguanine <-> PPi + 6-Thioguanosine monophosphate  (cytosol)